Pathway: Exopolysaccharide biosynthesis - Campylobacter jejuni 32488
KEGG pathway cjz00543
Organism: Campylobacter jejuni 32488 (Prokaryotes > Bacteria > Campylobacterota > Campylobacter)
The steps and any description are KEGG's general ones. This genome's genes are matched to them by orthology.
Class: Metabolism > Glycan biosynthesis and metabolism

[Genes]
- M635_08120: serine acetyltransferase [K00640; EC 2.3.1.30]
